One subsystem of AGORA2 Escherichia coli O104 H4 str 11 3677, a genome-scale metabolic model of Escherichia coli O104 H4 str 11 3677, version 2.01: 29 reactions and 18 genes.

1. oxidoreductase, EC 1.14.13.-
   2-Octaprenyl-3-methyl-6-methoxy-1,4-benzoquinone + NADPH + O2 -> H2O + NADP+ + 2-Octaprenyl-3-methyl-5-hydroxy-6-methoxy-1,4-benzoquinone  (cytosol)
   Genes: 1048334.3.1005_16.peg

2. 3-demethylubiquinone-9 3-o-methyltransferase, EC 2.1.1.64
   S-Adenosyl-L-methionine + 2-Octaprenyl-3-methyl-5-hydroxy-6-methoxy-1,4-benzoquinone <-> S-Adenosyl-L-homocysteine + Ubiquinone-8  (cytosol)
   Genes: 1048334.3.3024_11.peg or 1048334.3.3024_11.peg

3. S-adenosylmethione,2-demthylmenaquinone methyltransferase (menaquinone 7)
   S-Adenosyl-L-homocysteine + Menaquinol 7 + NADP+ -> 2-Demethylmenaquinone 7 + S-Adenosyl-L-methionine + NADPH  (cytosol)

4. 1,4-dihydroxy-2-naphthoate polyprenyltransferase, EC 2.5.1.74
   2-Demethylmenaquinone 7 + CO2 + NADH + Diphosphate -> 1,4-Dihydroxy-2-naphthoate + all-trans-Heptaprenyl diphosphate + NAD+  (cytosol)

5. 1,4-dihydroxy-2-naphthoate octaprenyltransferase (EC 2.5.1.74)
   1,4-Dihydroxy-2-naphthoate + Phytyl diphosphate <-> CO2 + Demethylphylloquinone + H+ + Diphosphate  (cytosol)
   Genes: WP_001307494.1

6. 1,4-dihydroxy-2-naphthoate octaprenyltransferase
   1,4-Dihydroxy-2-naphthoate + all-trans-Octaprenyl diphosphate -> 2-Demethylmenaquinone 8 + CO2 + H+ + Diphosphate  (cytosol)
   Genes: 1048334.3.4949.peg

7. S-adenosylmethione:2-demthylmenaquinone methyltransferase (menaquinone 8)
   2-Demethylmenaquinone 8 + S-Adenosyl-L-methionine <-> S-Adenosyl-L-homocysteine + H+ + Menaquinone 8  (cytosol)
   Genes: 1048334.3.4850.peg

8. 1,4-dihydroxy-2-naphthoate octaprenyltransferase, EC 2.5.1.74
   1,4-Dihydroxy-2-naphthoate + H+ + all-trans-Octaprenyl diphosphate -> 2-Demethylmenaquinol 8 + CO2 + Diphosphate  (cytosol)
   Genes: WP_001307494.1

9. S-adenosylmethione:2-demthylmenaquinole methyltransferase (menaquinone 8), EC 2.1.1.163
   2-Demethylmenaquinol 8 + S-Adenosyl-L-methionine -> S-Adenosyl-L-homocysteine + H+ + Menaquinol 8  (cytosol)

10. 3-Dimethylubiquinonol 3-methyltransferase, EC 2.1.1.64
   2-Octaprenyl-3-methyl-5-hydroxy-6-methoxy-1,4-benzoquinol + S-Adenosyl-L-methionine -> S-Adenosyl-L-homocysteine + H+ + Ubiquinol-8  (cytosol)

11. 2-octaprenyl-6-hydroxyphenol methylase, EC 2.1.1.222, 2.1.1.64
   2-Octaprenyl-6-hydroxyphenol + S-Adenosyl-L-methionine -> 2-Octaprenyl-6-methoxyphenol + S-Adenosyl-L-homocysteine + H+  (cytosol)
   Genes: 1048334.3.3024_11.peg or 1048334.3.3024_11.peg

12. 2-octaprenyl-6-methoxyphenol hydroxylase, EC 1.14.13.-
   2-Octaprenyl-6-methoxyphenol + O2 -> 2-Octaprenyl-6-methoxy-1,4-benzoquinone + H2O  (cytosol)
   Genes: 1048334.3.3726.peg

13. 2-octaprenyl-6-methoxyphenol hydroxylase (anaerobic), EC 1.14.13.-
   2-Octaprenyl-6-methoxyphenol + 2 ATP + 3 H2O + NAD+ -> 2-Octaprenyl-6-methoxy-1,4-benzoquinol + 2 ADP + 3 H+ + NADH + 2 phosphate  (cytosol)

14. 2-Octaprenyl-6-methoxy-benzoquinol methylase, EC 2.1.1.201
   2-Octaprenyl-6-methoxy-1,4-benzoquinol + S-Adenosyl-L-methionine -> 2-Octaprenyl-3-methyl-6-methoxy- 1,4-benzoquinol + S-Adenosyl-L-homocysteine + H+  (cytosol)

15. 2-Octaprenyl-3-methyl-6-methoxy-1,4-benzoquinol hydroxylase (anaerobic), EC 1.14.13.-
   2-Octaprenyl-3-methyl-6-methoxy- 1,4-benzoquinol + 2 ATP + 3 H2O + NAD+ -> 2-Octaprenyl-3-methyl-5-hydroxy-6-methoxy-1,4-benzoquinol + 2 ADP + 3 H+ + NADH + 2 phosphate  (cytosol)

16. Chorismate pyruvate lyase, EC 4.1.3.40
   chorismate -> 4-hydroxybenzoate + Pyruvate  (cytosol)
   Genes: 1048334.3.5062_1.peg

17. Hydroxybenzoate octaprenyltransferase, EC 2.5.1.39
   4-hydroxybenzoate + all-trans-Octaprenyl diphosphate -> 3-Octaprenyl-4-hydroxybenzoate + Diphosphate  (cytosol)
   Genes: 1048334.3.5063_4.peg

18. Octaprenyl-hydroxybenzoate decarboxylase, EC 4.1.1.-
   3-Octaprenyl-4-hydroxybenzoate + H+ -> 2-Octaprenylphenol + CO2  (cytosol)
   Genes: 1048334.3.4858_6.peg

19. R04987, EC 1.14.13.-
   2-Octaprenylphenol + H+ + NADPH + O2 -> 2-Octaprenyl-6-hydroxyphenol + H2O + NADP+  (cytosol)
   Genes: 1048334.3.3725.peg

20. 2-Octaprenylphenol hydroxylase (anaerobic)
   2-Octaprenylphenol + 2 ATP + 3 H2O + NAD+ -> 2-Octaprenyl-6-hydroxyphenol + 2 ADP + 3 H+ + NADH + 2 phosphate  (cytosol)

21. 2 succinyl 6 hydroxy 2 4 cyclohexadiene 1 carboxylate synthase, EC 4.2.99.20, 2.2.1.9
   2-Oxoglutarate + H+ + Isochorismate <-> 2-Succinyl-6-hydroxy-2,4-cyclohexadiene-1-carboxylate + CO2 + Pyruvate  (cytosol)

22. O-succinylbenzoate-CoA synthase, EC 4.2.1.-
   2-Succinyl-6-hydroxy-2,4-cyclohexadiene-1-carboxylate -> H2O + o-Succinylbenzoate  (cytosol)
   Genes: 1048334.3.3052.peg

23. o-succinylbenzoate-CoA ligase, EC 6.2.1.26
   ATP + CoA + o-Succinylbenzoate -> AMP + Diphosphate + O-Succinylbenzoyl-CoA  (cytosol)
   Genes: 1048334.3.3051.peg

24. 1,4-dihydroxy-2-naphthoyl-CoA synthase
   H+ + O-Succinylbenzoyl-CoA -> 1,4-Dihydroxy-2-naphthoyl-CoA + H2O  (cytosol)
   Genes: EUFG_RS10860

25. 1,4-dihydroxy-2-naphthoyl-CoA hydrolase
   1,4-Dihydroxy-2-naphthoyl-CoA + H2O -> CoA + 1,4-Dihydroxy-2-naphthoate + H+  (cytosol)
   Genes: 1048334.3.2323.peg

26. naphthoate synthase, EC 4.1.3.36
   O-Succinylbenzoyl-CoA -> CoA + 1,4-Dihydroxy-2-naphthoate  (cytosol)
   Genes: 1048334.3.3053.peg

27. isochorismate synthase, EC 5.4.99.6
   chorismate <-> Isochorismate  (cytosol)
   Genes: 1048334.3.3056.peg

28. 2-succinyl-5-enolpyruvyl-6-hydroxy-3-cyclohexene-1-carboxylic-acid synthase, EC 2.2.1.9
   2-Oxoglutarate + H+ + Isochorismate -> 2-Succinyl-5-enolpyruvyl-6-hydroxy-3-cyclohexene-1-carboxylate + CO2  (cytosol)
   Genes: 1048334.3.3055.peg

29. 2-succinyl-6-hydroxy-2,4-cyclohexadiene-1-carboxylate synthase, EC 4.2.99.20
   2-Succinyl-5-enolpyruvyl-6-hydroxy-3-cyclohexene-1-carboxylate -> 2-Succinyl-6-hydroxy-2,4-cyclohexadiene-1-carboxylate + Pyruvate  (cytosol)
   Genes: 1048334.3.3054.peg

Subsystem: Ubiquinone and other terpenoid-quinone biosynthesis